Valine, leucine and isoleucine degradation in Pseudomonas fluorescens F113
Subsystem of EMBL GEMs Pseudomonas fluorescens F113, a genome-scale metabolic model of Pseudomonas fluorescens F113. It holds 7 reactions and 7 genes.
The model file names no subsystems; reactions are grouped by the subsystem or pathway that their identifiers have in BiGG, VMH, KEGG or MetaCyc, so a group may be only a fragment of its pathway.

1. 3-hydroxyacyl-CoA dehydratase (3-hydroxyisobutyryl-CoA) (mitochondria) (ECOAH12), EC 4.2.1.17
   H2O + 2-Methylprop-2-enoyl-CoA => (S)-3-Hydroxyisobutyryl-CoA  (cytosol)

2. 2 Methylprop 2 enoyl CoA  2 Methylbut 2 enoyl CoA (ECOAH9ir), EC 4.2.1.17
   H2O + Trans-2-Methylbut-2-enoyl-CoA <=> (S)-3-Hydroxy-2-methylbutyryl-CoA  (cytosol)
   Genes: WP_014338796.1

3. 3 hydroxyacyl CoA dehydrogenase  2 Methylacetoacetyl CoA (HACD9), EC 1.1.1.35
   NAD+ + (S)-3-Hydroxy-2-methylbutyryl-CoA <=> H+ + NADH + 2-Methyl-3-acetoacetyl-CoA  (cytosol)

4. 2-Methylacetyl-CoA thiolase (MACCOAT), EC 2.3.1.9
   CoA + 2-Methyl-3-acetoacetyl-CoA => Acetyl-CoA + Propanoyl-CoA  (cytosol)
   Genes: WP_014337206.1 or WP_014338640.1

5. 2-oxoisovalerate dehydrogenase (acylating; 4-methyl-2-oxopentaoate) (OIVD1r), EC 1.2.1.25
   4-Methyl-2-oxopentanoate + CoA + NAD+ => CO2 + NADH + Isovaleryl-CoA  (cytosol)
   Genes: WP_014337841.1 and WP_014337842.1 and WP_014337843.1 and HU749_RS18150

6. 2-oxoisovalerate dehydrogenase (acylating; 3-methyl-2-oxobutanoate) (OIVD2), EC 1.2.1.25
   3-Methyl-2-oxobutanoate + CoA + NAD+ => CO2 + NADH + Isobutyryl-CoA  (cytosol)
   Genes: WP_014337841.1 and WP_014337842.1 and WP_014337843.1 and HU749_RS18150

7. 2-oxoisovalerate dehydrogenase (acylating; 3-methyl-2-oxopentanoate) (OIVD3), EC 1.2.1.25
   (S)-3-Methyl-2-oxopentanoate + CoA + NAD+ => CO2 + NADH + 2-Methylbutanoyl-CoA  (cytosol)
   Genes: WP_014337841.1 and WP_014337842.1 and WP_014337843.1 and HU749_RS18150